One subsystem of Lactobacillus plantarum strain Nizo2814 (Tjmoutinho/Lactobacillus), a genome-scale metabolic model of Lactiplantibacillus plantarum: 9 reactions and 11 genes.
The model file names no subsystems; reactions are grouped by the subsystem or pathway that their identifiers have in BiGG, VMH, KEGG or MetaCyc, so a group may be only a fragment of its pathway.

1. D-sorbitol-6-phosphate:NAD 2-oxidoreductase, EC 1.1.1.140
   NAD + Sorbitol 6-phosphate <-> NADH + H+ + D-fructose-6-phosphate  (cytosol)
   Genes: 1590_._216_._peg_._2967 or 1590_._216_._peg_._2967

2. ATP:6-deoxy-L-galactose 1-phosphotransferase, EC 2.7.1.52
   ATP + L-Fucose <-> ADP + H+ + L-Fucose 1-phosphate  (cytosol)
   Genes: 1590_._216_._peg_._42

3. ATP:D-fructose 1-phosphotransferase, EC 2.7.1.3
   ATP + D-Fructose <-> ADP + H+ + D-fructose-1-phosphate  (cytosol)
   Genes: 1590_._216_._peg_._2905

4. ATP:D-fructose-1-phosphate 6-phosphotransferase, EC 2.7.1.56
   ATP + D-fructose-1-phosphate <-> ADP + H+ + D-fructose-1,6-bisphosphate  (cytosol)
   Genes: 1590_._216_._peg_._42 or 1590_._216_._peg_._2261

5. D-Fructose 1-phosphate D-glyceraldehyde-3-phosphate-lyase, EC 4.1.2.13
   D-fructose-1-phosphate <-> Glycerone-phosphate + D-Glyceraldehyde  (cytosol)
   Genes: 1590_._216_._peg_._1731

6. L-Rhamnulose-1-phosphate lactaldehyde-lyase, EC 4.1.2.19
   L-Rhamnulose 1-phosphate <-> Glycerone-phosphate + L-Lactaldehyde  (cytosol)
   Genes: 1590_._216_._peg_._2178 or (1590_._216_._peg_._1120 or 1590_._216_._peg_._2207)

7. ATP:D-glyceraldehyde 3-phosphotransferase, EC 2.7.1.28
   ATP + D-Glyceraldehyde <-> ADP + H+ + Glyceraldehyde3-phosphate  (cytosol)
   Genes: 1590_._216_._peg_._1573

8. L-Rhamnose ketol-isomerase, EC 5.3.1.14
   L-Rhamnose <-> L-Rhamnulose  (cytosol)
   Genes: 1590_._216_._peg_._2177 or 1590_._216_._peg_._2177

9. ATP:L-rhamnulose 1-phosphotransferase, EC 2.7.1.5
   ATP + L-Rhamnulose <-> ADP + H+ + L-Rhamnulose 1-phosphate  (cytosol)
   Genes: 1590_._216_._peg_._2175

Subsystem: Fructose and mannose metabolism